blankName (saracardoso/Metabolic_Models): Arginine and proline metabolism
Organism: Homo sapiens
65 reactions and 53 genes.

1. MAR03809, EC 2.1.3.3
   citrulline + H+ + Pi -> carbamoyl-phosphate + ornithine  (mitochondria)
   Genes: OTC
   Evidence: PMID 12788037, 893420 Closed in the default model.

2. MAR03807, EC 2.6.1.13
   AKG + ornithine <-> glutamate + L-glutamate 5-semialdehyde  (mitochondria)
   Genes: OAT
   Evidence: PMID 11465067, 3816496, 6819292

3. MAR03806, EC 1.5.1.12
   glutamate + 2 H+ + NADH <-> H2O + L-glutamate 5-semialdehyde + NAD+  (mitochondria)
   Genes: ALDH4A1
   Evidence: PMID 1286669, 2211729

4. MAR03895, EC 2.7.2.11
   ATP + glutamate -> ADP + glutamyl-5-phosphate  (mitochondria)
   Genes: ALDH18A1
   Evidence: PMID 10736367, 8761662 Closed in the default model.

5. MAR03897, EC 1.2.1.41
   glutamyl-5-phosphate + H+ + NADPH -> L-glutamate 5-semialdehyde + NADP+ + Pi  (mitochondria)
   Genes: ALDH18A1
   Evidence: PMID 10736367, 8761662 Closed in the default model.

6. MAR08416
   acetyl-CoA + glutamate -> CoA + H+ + N-acetyl-L-glutamate  (mitochondria)
   Genes: NAGS Closed in the default model.

7. MAR03816, EC 3.5.3.1
   arginine + H2O -> ornithine + urea  (cytosol)
   Genes: ARG2 or ARG1
   Evidence: PMID 12055339, 3583682, 743206, 9144563

8. MAR04212, EC 4.1.1.17
   H+ + ornithine -> CO2 + putrescine  (cytosol)
   Genes: ODC1
   Evidence: PMID 10623504, 15670771, 6853503, 8608396

9. MAR04075, EC 2.5.1.16
   putrescine + S-adenosylmethioninamine -> 5-methylthioadenosine + H+ + spermidine  (cytosol)
   Genes: SRM
   Evidence: PMID 2730590, 3109311

10. MAR05384, EC 2.4.2.28
   5-methylthioadenosine + Pi -> adenine + methylthioribose-1p  (cytosol)
   Genes: MTAP
   Evidence: PMID 1903946, 415762, 5378381, 7732755

11. MAR04077, EC 2.5.1.16, 2.5.1.22
   S-adenosylmethioninamine + spermidine -> 5-methylthioadenosine + H+ + spermine  (cytosol)
   Genes: SMS or SRM
   Evidence: PMID 2730590, 3109311

12. MAR06938, EC 2.3.1.57
   CoA + H+ + N1-acetylspermidine <-> acetyl-CoA + spermidine  (cytosol)
   Genes: SAT1 or SAT2
   Evidence: PMID 10978316

13. MAR06940
   CoA + H+ + N8-acetylspermidine <-> acetyl-CoA + spermidine  (cytosol)

14. MAR08603, EC 2.3.1.57
   acetyl-CoA + putrescine -> CoA + H+ + N-acetylputrescine  (cytosol)
   Genes: SAT1 or SAT2

15. MAR08604, EC 1.4.3.4
   H2O + N-acetylputrescine + O2 -> H+ + H2O2 + N4-acetylaminobutanal + NH3  (cytosol)
   Genes: AOC1 or MAOB or AOC3 or AOC2 or MAOA

16. MAR08605, EC 1.2.1.3
   H2O + N4-acetylaminobutanal + NAD+ -> 4-acetamidobutanoate + 2 H+ + NADH  (cytosol)
   Genes: ALDH3A2 or ALDH2 or ALDH1B1 or ALDH9A1 or ALDH7A1

17. MAR08606, EC 1.4.3.22
   H2O + O2 + putrescine -> 4-aminobutanal + H+ + H2O2 + NH3  (cytosol)
   Genes: AOC1 or AOC2 Closed in the default model.

18. MAR08425, EC 3.5.1.14
   H2O + N-acetylornithine <-> acetate + ornithine  (cytosol)
   Genes: ABHD14A-ACY1 or ACY1

19. MAR03832, EC 3.5.3.6
   arginine + H2O -> citrulline + H+ + NH3  (cytosol) Closed in the default model.

20. MAR03956, EC 4.2.1.1
   CO2 + H2O -> H+ + HCO3-  (mitochondria)
   Genes: CA5B or CA5A

21. MAR04073, EC 4.1.1.50
   H+ + SAM -> CO2 + S-adenosylmethioninamine  (cytosol)
   Genes: AMD1
   Evidence: PMID 1764068

22. MAR04190, EC 1.14.13.39
   arginine + H+ + NADPH + O2 -> H2O + N-(omega)-hydroxyarginine + NADP+  (cytosol)
   Genes: NOS2 or NOS1 or NOS3
   Evidence: PMID 11125020, 7515853 Closed in the default model.

23. MAR03993, EC 1.14.13.39
   2 N-(omega)-hydroxyarginine + NADPH + 2 O2 -> 2 citrulline + H+ + 2 H2O + NADP+ + 2 NO  (cytosol)
   Genes: NOS2 or NOS1 or NOS3 Closed in the default model.

24. MAR04191, EC 4.1.1.19
   arginine + H+ -> agmatine + CO2  (mitochondria)
   Genes: AZIN2
   Evidence: PMID 10800966, 14738999 Closed in the default model.

25. MAR04424, EC 3.5.3.11
   agmatine + H2O -> putrescine + urea  (mitochondria)
   Genes: AGMAT
   Evidence: PMID 11804860, 14648699 Closed in the default model.

26. MAR04422, EC 4.1.1.17
   H+ + ornithine -> CO2 + putrescine  (extracellular)
   Genes: ODC1
   Evidence: PMID 10623504, 15670771, 6853503, 8608396

27. MAR04423, EC 1.4.3.10, 1.4.3.6
   H2O + O2 + putrescine -> 4-aminobutanal + H+ + H2O2 + NH3  (extracellular)
   Genes: AOC1 or AOC3 or AOC2
   Evidence: PMID 12072962, 15795708, 17006978, 6403048

28. MAR04583, EC 2.1.1.2
   creatine + H+ + SAH <-> guanidinoacetate + SAM  (cytosol)
   Genes: GAMT
   Evidence: PMID 11165387, 12969151, 13192118, 15465786, 8547310

29. MAR06932, EC 1.4.3.6, 1.4.3.21, 1.4.3.22
   H2O + O2 + spermine -> H+ + H2O2 + NH3 + spermine monoaldehyde  (extracellular)
   Genes: AOC1 or AOC3 or AOC2
   Evidence: PMID 7040832, 10047787 Closed in the default model.

30. MAR06935, EC 1.4.3.6, 1.4.3.21, 1.4.3.22
   H2O + O2 + spermine monoaldehyde -> H+ + H2O2 + NH3 + spermine dialdehyde  (extracellular)
   Genes: AOC1 or AOC3 or AOC2
   Evidence: PMID 10047787, 7040832 Closed in the default model.

31. MAR06942, EC 1.4.3.6, 1.4.3.21, 1.4.3.22
   H2O + O2 + spermidine -> H+ + H2O2 + NH3 + spermidine monoaldehyde 1  (extracellular)
   Genes: AOC1 or AOC3 or AOC2
   Evidence: PMID 10047787, 7040832 Closed in the default model.

32. MAR06948, EC 1.4.3.6, 1.4.3.21, 1.4.3.22
   H2O + O2 + spermidine monoaldehyde 1 -> H+ + H2O2 + NH3 + spermidine dialdehyde  (extracellular)
   Genes: AOC1 or AOC3 or AOC2
   Evidence: PMID 7040832, 10047787 Closed in the default model.

33. MAR06945, EC 1.4.3.6, 1.4.3.21, 1.4.3.22
   H2O + O2 + spermidine -> H+ + H2O2 + NH3 + spermidine monoaldehyde 2  (extracellular)
   Genes: AOC1 or AOC3 or AOC2
   Evidence: PMID 7040832, 10047787 Closed in the default model.

34. MAR06951, EC 1.4.3.6, 1.4.3.21, 1.4.3.22
   H2O + O2 + spermidine monoaldehyde 2 -> H+ + H2O2 + NH3 + spermidine dialdehyde  (extracellular)
   Genes: AOC1 or AOC3 or AOC2
   Evidence: PMID 10047787, 7040832 Closed in the default model.

35. MAR06966, EC 2.5.1.46
   1,3-diaminopropane + 1-pyrroline -> dehydrospermidine  (cytosol)
   Genes: DHPS
   Evidence: PMID 9188485, 9188485, 9188485, 9188485 Closed in the default model.

36. MAR06965, EC 2.5.1.46
   dehydrospermidine + H+ + NADH -> NAD+ + spermidine  (cytosol)
   Genes: DHPS
   Evidence: PMID 9188485, 9188485, 9188485, 9188485 Closed in the default model.

37. MAR08426, EC 3.5.3.1
   arginine + H2O -> ornithine + urea  (mitochondria)
   Genes: ARG2 or ARG1 Closed in the default model.

38. MAR08427, EC 2.7.3.2
   ADP + creatine-phosphate + H+ -> ATP + creatine  (mitochondria)
   Genes: CKM or CKMT2 or CKB or CKMT1A or CKMT1B Closed in the default model.

39. MAR08431
   creatine-phosphate -> creatinine + Pi  (cytosol)

40. MAR08432, EC 1.5.8.3
   FAD + sarcosine + THF -> 5,10-methylene-THF + FADH2 + glycine  (mitochondria)
   Genes: SARDH Closed in the default model.

41. 2, 3-Diketo-5-Methylthio-1-Phosphopentane Degradation Reaction (MAR00251)
   2,3-diketo-5-methylthiopentyl-1-phosphate + H2O + O2 -> 4-methylthio-2-oxobutanoic acid + formate + 2 H+ + Pi  (cytosol)
   Evidence: PMID 2543672 Closed in the default model.

42. MAR08607
   4-methylthio-2-oxobutanoic acid + glutamine + 2 H+ -> glutamate + methionine  (cytosol)

43. L-Arginine, NADPH:Oxygen Oxidoreductase (Nitric-Oxide-Forming) (MAR02023), EC 1.14.13.39
   arginine + 2 NADPH + 2 O2 -> citrulline + 2 H2O + 2 NADP+ + NO  (cytosol)
   Genes: NOS2 or NOS1 or NOS3
   Evidence: PMID 11125020, 7515853

44. MAR03819, EC 1.5.1.12
   1-pyrroline-5-carboxylate + H+ + H2O -> L-glutamate 5-semialdehyde  (cytosol)
   Genes: ALDH4A1 Closed in the default model.

45. MAR03820, EC 1.5.1.12
   1-pyrroline-5-carboxylate + H+ + H2O -> L-glutamate 5-semialdehyde  (mitochondria)
   Genes: ALDH4A1
   Evidence: PMID 1286669, 2211729, 8621661 Closed in the default model.

46. MAR03833, EC 1.5.1.2
   1-pyrroline-5-carboxylate + 2 H+ + NADPH -> NADP+ + proline  (cytosol)
   Genes: PYCR3 or PYCR2 or PYCR1 or LEFTY1
   Evidence: PMID 12514185, 2722838, 3768405, 6250440 Closed in the default model.

47. MAR04776, EC 1.14.11.2
   AKG + O2 + proline -> CO2 + succinate + trans-4-hydroxy-L-proline  (cytosol)
   Genes: P4HA2 or P4HA1 or P4HA3 Closed in the default model.

48. MAR04778, EC 1.5.1.2
   NAD+ + trans-4-hydroxy-L-proline -> 2 H+ + L-1-pyrroline-3-hydroxy-5-carboxylate + NADH  (cytosol)
   Genes: PYCR3 or PYCR2 or PYCR1 or LEFTY1
   Evidence: PMID 12514185, 3768405, 6250440, 675382 Closed in the default model.

49. MAR04780, EC 1.5.1.2
   NADP+ + trans-4-hydroxy-L-proline -> 2 H+ + L-1-pyrroline-3-hydroxy-5-carboxylate + NADPH  (cytosol)
   Genes: PYCR3 or PYCR2 or PYCR1 or LEFTY1
   Evidence: PMID 12514185, 3768405, 6250440, 675382 Closed in the default model.

50. MAR08610, EC 1.5.99.8
   FAD + proline -> 1-pyrroline-5-carboxylate + FADH2 + H+  (cytosol)
   Genes: PRODH2 Closed in the default model.

51. MAR03835, EC 1.5.1.2
   1-pyrroline-5-carboxylate + 2 H+ + NADH -> NAD+ + proline  (cytosol)
   Genes: PYCR3 or PYCR2 or PYCR1 or LEFTY1
   Evidence: PMID 12376638, 12514185, 16730026, 3768405, 6250440, 9003320 Closed in the default model.

52. MAR03837, EC 1.5.1.2
   1-pyrroline-5-carboxylate + 2 H+ + NADH -> NAD+ + proline  (mitochondria)
   Genes: PYCR3 or PYCR2 or PYCR1 or LEFTY1 Closed in the default model.

53. MAR04777, EC 1.14.11.2
   AKG + O2 + proline -> CO2 + succinate + trans-4-hydroxy-L-proline  (mitochondria)
   Genes: P4HA2 or P4HA1 or P4HA3 Closed in the default model.

54. MAR04779, EC 1.5.1.2
   NAD+ + trans-4-hydroxy-L-proline -> 2 H+ + L-1-pyrroline-3-hydroxy-5-carboxylate + NADH  (mitochondria)
   Genes: PYCR3 or PYCR2 or PYCR1 or LEFTY1
   Evidence: PMID 12514185, 3768405, 6250440, 675382 Closed in the default model.

55. MAR04784, EC 1.5.1.12
   2 H2O + L-1-pyrroline-3-hydroxy-5-carboxylate + NAD+ -> H+ + L-erythro-4-hydroxyglutamate + NADH  (mitochondria)
   Genes: ALDH4A1
   Evidence: PMID 1286669, 15535970, 2211729 Closed in the default model.

56. MAR04786, EC 2.6.1.1, 2.6.1.23
   AKG + L-erythro-4-hydroxyglutamate -> 4-hydroxy-2-oxoglutarate + glutamate  (mitochondria)
   Genes: GOT1 or GOT2 Closed in the default model.

57. MAR04787, EC 4.1.3.16
   4-hydroxy-2-oxoglutarate -> glyoxalate + pyruvate  (mitochondria)
   Genes: HOGA1

58. MAR08097, EC 1.5.1.12
   2 H+ + L-erythro-4-hydroxyglutamate + NADH -> H2O + L-4-hydroxyglutamate semialdehyde + NAD+  (mitochondria)
   Genes: ALDH4A1 Closed in the default model.

59. MAR08098, EC 2.6.1.21
   L-erythro-4-hydroxyglutamate + OAA -> 4-hydroxy-2-oxoglutarate + aspartate  (mitochondria)
   Genes: GOT2

60. MAR04785, EC 1.5.1.12
   2 H2O + L-1-pyrroline-3-hydroxy-5-carboxylate + NADP+ -> H+ + L-erythro-4-hydroxyglutamate + NADPH  (mitochondria)
   Genes: ALDH4A1
   Evidence: PMID 1286669, 2211729

61. MAR08096, EC 1.5.1.12
   H+ + H2O + L-1-pyrroline-3-hydroxy-5-carboxylate -> L-4-hydroxyglutamate semialdehyde  (mitochondria)
   Genes: ALDH4A1 Closed in the default model.

62. MAR04781, EC 1.5.1.2
   NADP+ + trans-4-hydroxy-L-proline -> 2 H+ + L-1-pyrroline-3-hydroxy-5-carboxylate + NADPH  (mitochondria)
   Genes: PYCR3 or PYCR2 or PYCR1 or LEFTY1
   Evidence: PMID 12514185, 3768405, 6250440, 675382

63. MAR08611, EC 1.5.99.8
   FAD + proline -> 1-pyrroline-5-carboxylate + FADH2 + H+  (mitochondria)
   Genes: PRODH or PRODH2 Closed in the default model.

64. MAR03838, EC 1.5.99.8
   1-pyrroline-5-carboxylate + H+ + ubiquinol -> proline + ubiquinone  (mitochondria)
   Genes: PRODH or PRODH2
   Evidence: PMID 18506409 Closed in the default model.

65. MAR08609, EC 1.5.1.2
   1-pyrroline-5-carboxylate + 2 H+ + NADPH -> NADP+ + proline  (mitochondria)
   Genes: PYCR3 or PYCR2 or PYCR1 or LEFTY1 Closed in the default model.